170187.11 (emmamglass/Bacterial_Pathogens_GENRE_Database): Alanine, aspartate and glutamate metabolism
Organism: Streptococcus pneumoniae TIGR4
13 reactions and 18 genes.
The model file names no subsystems; reactions are grouped by the subsystem or pathway that their identifiers have in BiGG, VMH, KEGG or MetaCyc, so a group may be only a fragment of its pathway.
Gene identifiers with a prefix, such as sni:INV104_08140, appear to be sequence matches in KEGG and can belong to other species.

- H2O + NAD + L-Alanine <-> NADH + NH3 + Pyruvate + H+ in the cytosol. L-Alanine:NAD+ oxidoreductase (deaminating) (EC 1.4.1.1), encoded by sni:INV104_08140 or spw:SPCG_0928.
- 2-Oxoglutarate + L-Alanine <-> Pyruvate + L-Glutamate in the cytosol. ALT (EC 2.6.1.2), encoded by spn:SP_1994.
- ATP + NH3 + L-Glutamate -> ADP + Phosphate + L-Glutamine + H+ in the cytosol. Glutamate-Ammonia Ligase (EC 6.3.1.2), encoded by spn:SP_0502.
- H2O + L-Glutamine -> NH3 + L-Glutamate in the cytosol. GLUN (EC 3.5.1.2, 3.5.1.38, 6.3.5.4), encoded by spn:SP_1275 or haxi:HAALTHF_04080n or spn:SP_1276.
- L-Glutamine + D-fructose-6-phosphate <-> L-Glutamate + D-Glucosamine phosphate in the cytosol. Glucosamine--Fructose-6-Phosphate Aminotransferase (Isomerizing) (EC 2.6.1.16), encoded by lfb:C1X05_09295 or spn:SP_0266.
- H2O + NADP + L-Glutamate <-> NADPH + NH3 + 2-Oxoglutarate + H+ in the cytosol. Glutamate Dehydrogenase 2 (EC 1.4.1.3, 1.4.1.4), encoded by spn:SP_1306 or poc:NCTC13071_01678.
- NADP + 2 L-Glutamate <-> NADPH + 2-Oxoglutarate + L-Glutamine + H+ in the cytosol. GOGAT (EC 1.4.1.13), encoded by poc:NCTC13071_01678.
- H2O + ATP + L-Aspartate + L-Glutamine -> PPi + AMP + L-Glutamate + 2 H+ + L-Asparagine in the cytosol. AS (EC 6.3.5.4), encoded by spw:SPCG_0140.
- L-Asparagine + H2O -> NH3 + L-Aspartate in the cytosol. ASNN (EC 3.5.1.1, 3.5.1.38), encoded by spn:SP_1998 or lec:LGMK_02530.
- L-Aspartate + Citrulline + ATP -> PPi + L-Argininosuccinate + AMP + 2 H+ in the cytosol. ARGSS (EC 6.3.4.5), encoded by spn:SP_0113.
- L-Argininosuccinate <-> Fumarate + L-Arginine in the cytosol. 2-(Nomega-L-arginino)succinate arginine-lyase (fumarate-forming) (EC 4.3.2.1), encoded by dav:DESACE_00540.
- ATP + NH3 + L-Aspartate -> PPi + AMP + 2 H+ + L-Asparagine in the cytosol. L-Aspartate:ammonia ligase (AMP-forming) (EC 6.3.1.1, 6.3.5.4), encoded by spn:SP_1970.
- 2-Oxo acid + L-Asparagine <-> 2-Oxosuccinamate + L-Amino acid in the cytosol. L-Asparagine:2-oxo-acid aminotransferase (EC 2.6.1.14), encoded by spn:SP_1544.